One subsystem of AGORA2 Escherichia coli 97 0259, a genome-scale metabolic model of Escherichia coli 97 0259, version 2.01: 18 reactions and 28 genes.

1. 5-Hydroxy-L-Tryptophan Decarboxy-Lyase, EC 4.1.1.28
   5-hydroxy-L-tryptophan + H+ → CO2 + Serotonin  (cytosol)
   Genes: EC990741_RS01255 or WP_001005578.1
   MetaNetX MNXR95078

2. 5-Hydroxykynurenamine Decarboxy-Lyase, EC 4.1.1.28
   5-hydroxykynurenine + H+ → 5-Hydroxykynurenamine + CO2  (cytosol)
   Genes: EC990741_RS01255 or WP_001005578.1
   MetaNetX MNXR279

3. Acetyl Coenzyme A C-Acetyltransferase, EC 2.3.1.9
   2 Acetyl-CoA ⇌ Acetoacetyl-CoA + CoA  (cytosol)
   Genes: (EC990741_RS16520 or EC990741_RS15415 or EC990741_RS04465 or WP_000531951.1 or WP_000438749.1) or (WP_001154415.1 or EC990741_RS15415 or EC990741_RS16520 or WP_000656038.1 or EC990741_RS10090 or EC990741_RS04465)
   Rhea 21039; KEGG R00238; MetaNetX MNXR95194

4. anthranilate synthase, EC 4.1.3.27
   chorismate + L-glutamine → anthranilate + L-glutamate + H+ + Pyruvate  (cytosol)
   Genes: 869672.4.312_1.peg or 869672.4.313_2_5.peg
   MetaNetX MNXR32743

5. anthranilate phosphoribosyltransferase, EC 2.4.2.18
   anthranilate + 5-Phospho-alpha-D-ribose 1-diphosphate → Diphosphate + N-(5-Phospho-D-ribosyl)anthranilate  (cytosol)
   Genes: 869672.4.313_2_5.peg
   MetaNetX MNXR68365

6. phosphoribosylanthranilate isomerase, EC 5.3.1.24
   N-(5-Phospho-D-ribosyl)anthranilate ⇌ 1-(2-Carboxyphenylamino)-1-deoxy-D-ribulose 5-phosphate  (cytosol)
   Genes: 869672.4.314_9_6.peg
   MetaNetX MNXR4422

7. indole-3-glycerol-phosphate synthase, EC 4.1.1.48
   1-(2-Carboxyphenylamino)-1-deoxy-D-ribulose 5-phosphate + H+ → C-(3-Indolyl)-glycerol 3-phosphate + CO2 + H2O  (cytosol)
   Genes: 869672.4.314_9_6.peg
   MetaNetX MNXR3091

8. tryptophan synthase (indoleglycerol phosphate), EC 4.2.1.20
   C-(3-Indolyl)-glycerol 3-phosphate + L-serine → Glyceraldehyde 3-phosphate + H2O + L-tryptophan  (cytosol)
   Genes: 869672.4.315_11.peg or 869672.4.316_10.peg
   MetaNetX MNXR7565

9. (1S,2R)-1-C-(indol-3-yl)glycerol 3-phosphate, EC 4.2.1.20
   C-(3-Indolyl)-glycerol 3-phosphate ⇌ Glyceraldehyde 3-phosphate + Indole  (cytosol)
   Genes: (EC990741_RS22195 and EC990741_RS22200) or EC990741_RS12590
   MetaNetX MNXR9546

10. tryptophan synthase (indole), EC 4.2.1.122, 4.2.1.20
   Indole + L-serine → H2O + L-tryptophan  (cytosol)
   Genes: (EC990741_RS22195 and EC990741_RS22200) or EC990741_RS12590

11. L-Tryptophan Decarboxy-Lyase, EC 4.1.1.28
   H+ + L-tryptophan → CO2 + Tryptamine  (cytosol)
   Genes: WP_001005578.1 or EC990741_RS01255
   Rhea 30342; KEGG R00685; MetaNetX MNXR101250

12. Tryptophan 2-monooxygenase, EC 1.13.12.3
   O2 + L-tryptophan → CO2 + H2O + Indole-3-acetamide  (cytosol)
   MetaNetX MNXR7538

13. Tryptophanase (L-tryptophan) irreversible
   H2O + L-tryptophan → Indole + Ammonium + Pyruvate  (cytosol)

14. anthranilate synthase 2, EC 4.1.3.27
   chorismate + Ammonium → anthranilate + H2O + H+ + Pyruvate  (cytosol)
   Genes: (EC990741_RS22210 and EC990741_RS22215) or (WP_000052172.1 or EC990741_RS12420)
   MetaNetX MNXR81688

15. 5-(2-Formylethyl)-4,6-dihydroxypicolinate: NADP+ Oxidoreductase
   5-(beta-Formylethyl)-4,6-dihydroxypicolinate + H2O + NADP+ ⇌ 5-(beta-Carboxyethyl)-4,6-dihydroxypicolinate + 2 H+ + NADPH  (cytosol)
   Genes: EC990741_RS06740 or WP_000799961.1 or WP_001289170.1

16. 5-(2-Formylethyl)-4,6-dihydroxypicolinate: NAD+ Oxidoreductase
   5-(beta-Formylethyl)-4,6-dihydroxypicolinate + H2O + NAD+ ⇌ 5-(beta-Carboxyethyl)-4,6-dihydroxypicolinate + 2 H+ + NADH  (cytosol)
   Genes: WP_001289170.1 or WP_000799961.1 or EC990741_RS06740

17. Catalase, EC 1.11.1.6
   2 3-hydroxyanthranilate + 4 O2 → Cinnavalininate + 2 Hydrogen peroxide + 4 H+ + 2 superoxide  (cytosol)
   Genes: EC990741_RS17850 or EC990741_RS05135
   KEGG R02670

18. Picolinic Acid Decarboxylase, EC 4.1.1.45
   cis,cis-2-amino-3-(3-oxoprop-1-enyl)but-2-enedioate + H+ → 2-aminomuconate 6-semialdehyde(1-) + CO2  (cytosol)
   Genes: WP_001306318.1
   Rhea 16560; KEGG R04323; MetaNetX MNXR102410

Subsystem: Tryptophan metabolism